Latilactobacillus_curvatus_ELA204100_testmultiplegenomes (TheMEMOLab/SalmonMicrobialGenomeAtlas_SMGA): Fatty acid biosynthesis
Organism: Latilactobacillus curvatus
6 reactions and 2 genes.
The model file names no subsystems; reactions are grouped by the subsystem or pathway that their identifiers have in BiGG, VMH, KEGG or MetaCyc, so a group may be only a fragment of its pathway.

1. Oleoyl acyl carrier protein hydrolase, EC 2.3.1.85, 3.1.2.14
   H2O + Palmitoyl-ACP (n-C16:0ACP) -> ACP + Hexadecanoate (n-C16:0)  (cytosol)
   Genes: Latilactobacillus_curvatus_ELA204100__testmultiplegenomes.RAST.CDS.1868

2. acetyl CoA acyl carrier protein S acetyltransferase, EC 2.3.1.179, 2.3.1.180, 2.3.1.38
   Acetyl-CoA + ACP <-> Coenzyme A + Acetyl-ACP  (cytosol)
   Genes: Latilactobacillus_curvatus_ELA204100__testmultiplegenomes.RAST.CDS.878

3. Malonyl CoA acyl carrier protein S malonyltransferase, EC 2.3.1.39, 2.3.1.85, 2.3.1.86
   H+ + Malonyl CoA + ACP <-> Coenzyme A + Malonyl-[acyl-carrier protein]  (cytosol)
   Genes: Latilactobacillus_curvatus_ELA204100__testmultiplegenomes.RAST.CDS.878

4. Dodecanoyl acyl carrier protein hydrolase, EC 3.1.2.14, 3.1.2.21
   H2O + Dodecanoyl-ACP (n-C12:0ACP) -> H+ + ACP + Dodecanoate (n-C12:0)  (cytosol)
   Genes: Latilactobacillus_curvatus_ELA204100__testmultiplegenomes.RAST.CDS.1868

5. R08158, EC 3.1.2.-, 3.1.2.14
   H2O + Decanoyl-ACP (n-C10:0ACP) -> H+ + ACP + Decanoate (n-C10:0)  (cytosol)
   Genes: Latilactobacillus_curvatus_ELA204100__testmultiplegenomes.RAST.CDS.1868

6. R08157, EC 3.1.2.-, 3.1.2.14
   H2O + Octanoyl-ACP (n-C8:0ACP) -> H+ + ACP + Octanoate (n-C8:0)  (cytosol)
   Genes: Latilactobacillus_curvatus_ELA204100__testmultiplegenomes.RAST.CDS.1868

Genes: Latilactobacillus_curvatus_ELA204100__testmultiplegenomes.RAST.CDS.878, Latilactobacillus_curvatus_ELA204100__testmultiplegenomes.RAST.CDS.1868